A KEGG organism pathway
Organism: Roseobacter denitrificans (Prokaryotes > Bacteria > Alphaproteobacteria > Roseobacter) (part 7 of 9)
Genes are placed on KEGG's reference pathway by orthology. The organism may not use every step.

Further reactions:
  Long-chain acyl-[acyl-carrier protein] <=> 5'-Methylthioadenosine. Acyl-[acyl-carrier protein] + S-Adenosyl-L-methionine <=> Acyl-carrier protein + 5'-Methylthioadenosine + N-Acyl-L-homoserine lactone (R08940, EC 2.3.1.184). Catalysed by acyl homoserine lactone synthase: tral (RD1_1639).
  5'-Methylthioadenosine <=> 5'-S-Methyl-5'-thioinosine. 5'-Methylthioadenosine + H2O <=> 5'-S-Methyl-5'-thioinosine + Ammonia (R09660, EC 3.5.4.31). Catalysed by 5-methylthioadenosine/S-adenosylhomocysteine deaminase: RD1_2424.
  Succinate semialdehyde <=> 2,4-Dihydroxyhept-2-enedioate. Succinate semialdehyde + Pyruvate <=> 2,4-Dihydroxyhept-2-enedioate (R01647, EC 4.1.2.52). Catalysed by 4-hydroxy-2-oxoheptanedioate aldolase: bphF (RD1_0304).
  2-Methylpropanoyl-CoA <=> 2-Methylprop-2-enoyl-CoA. 2-Methylpropanoyl-CoA + Acceptor <=> 2-Methylprop-2-enoyl-CoA + Reduced acceptor (R02661, EC 1.3.8.7). Catalysed by acyl-CoA dehydrogenase: acdA, RD1_2065.
  2-Methylprop-2-enoyl-CoA <=> (S)-3-Hydroxyisobutyryl-CoA. 2-Methylprop-2-enoyl-CoA + H2O <=> (S)-3-Hydroxyisobutyryl-CoA (R04224, EC 4.2.1.17). Catalysed by 3-hydroxyacyl-CoA dehydrogenase / enoyl-CoA hydratase / 3-hydroxybutyryl-CoA epimerase: fadJ.
  (S)-3-Hydroxyisobutyrate <=> (S)-Methylmalonate semialdehyde. (S)-3-Hydroxyisobutyrate + NAD+ <=> (S)-Methylmalonate semialdehyde + NADH + H+ (R05066, EC 1.1.1.31). Catalysed by 3-hydroxyisobutyrate dehydrogenase: garR (RD1_2540), RD1_2751.
  (S)-Methylmalonate semialdehyde <=> Propanoyl-CoA. (S)-Methylmalonate semialdehyde + CoA + NAD+ <=> Propanoyl-CoA + CO2 + NADH + H+ (R00935, EC 1.2.1.27). Catalysed by malonate-semialdehyde dehydrogenase (acetylating) / methylmalonate-semialdehyde dehydrogenase: mmsA.
  (S)-Methylmalonate semialdehyde <=> Methylmalonate. (S)-Methylmalonate semialdehyde + NAD+ + H2O <=> Methylmalonate + NADH + H+ (R03869, EC 1.2.1.3). Catalysed by aldehyde dehydrogenase (NAD+): ald.
  (S)-Methylmalonate semialdehyde <=> L-3-Aminoisobutanoate. L-3-Aminoisobutanoate + 2-Oxoglutarate <=> (S)-Methylmalonate semialdehyde + L-Glutamate (R04188, EC 2.6.1.22). Catalysed by 4-aminobutyrate aminotransferase / (S)-3-amino-2-methylpropionate transaminase / 5-aminovalerate transaminase: gabT.
  Phenylpyruvate <=> 2-Hydroxyphenylacetate. Phenylpyruvate + Oxygen <=> 2-Hydroxyphenylacetate + CO2 (R01372, EC 1.13.11.27). Catalysed by 4-hydroxyphenylpyruvate dioxygenase: hppD.
  D-Phenylalanine <=> Phenylpyruvate. D-Phenylalanine + 2-Oxoglutarate <=> Phenylpyruvate + D-Glutamate (R01582, EC 2.6.1.21). Catalysed by D-alanine transaminase: dat.
  3-Fumarylpyruvate <=> Fumarate + Pyruvate. 3-Fumarylpyruvate + H2O <=> Fumarate + Pyruvate (R01085, EC 3.7.1.20). Catalysed by fumarylpyruvate hydrolase: RD1_1348.
  L-Phenylalanine <=> 2-Phenylacetamide. L-Phenylalanine + Oxygen <=> 2-Phenylacetamide + CO2 (R00698, EC 1.11.1.21). Catalysed by catalase-peroxidase: katG (RD1_2195).
  Mandelonitrile <=> Prunasin. Prunasin + H2O <=> Mandelonitrile + D-Glucose (R02558, EC 3.2.1.21). Catalysed by beta-glucosidase: bglA (RD1_2318).
  Prunasin <=> Amygdalin. Prunasin + D-Glucose <=> Amygdalin + H2O (R02985, EC 3.2.1.21). Catalysed by beta-glucosidase: bglA.
  Quercetin <=> Isoquercitrin. Isoquercitrin + H2O <=> Quercetin + beta-D-Glucose (R13065, EC 3.2.1.21). Catalysed by beta-glucosidase: bglA.
  4-Coumaryl alcohol <=> p-Hydroxyphenyl lignin (R04007, EC 1.11.1.21). Catalysed by catalase-peroxidase: katG.
  Coniferyl alcohol <=> Guaiacyl lignin (R02596, EC 1.11.1.21). Catalysed by catalase-peroxidase: katG.
  Sinapyl alcohol <=> Syringyl lignin (R03919, EC 1.11.1.21). Catalysed by catalase-peroxidase: katG.
  Itaconate <=> Itaconyl-CoA. ATP + Itaconate + CoA <=> ADP + Orthophosphate + Itaconyl-CoA (R02404, EC 6.2.1.5). Catalysed by succinyl-CoA synthetase alpha subunit: sucD; succinyl-CoA synthetase beta subunit: sucC, mtkA.
  2-Deoxy-5-keto-D-gluconic acid 6-phosphate <=> 2-Deoxy-5-keto-D-gluconic acid. 2-Deoxy-5-keto-D-gluconic acid + ATP <=> 2-Deoxy-5-keto-D-gluconic acid 6-phosphate + ADP (R05661, EC 2.7.1.92). Catalysed by 5-dehydro-2-deoxygluconokinase: RD1_0220.
  D-Ribulose 5-phosphate <=> D-Ribulose. ATP + D-Ribulose <=> ADP + D-Ribulose 5-phosphate (R01526, EC 2.7.1.47). Catalysed by D-ribulokinase: xylB (RD1_3629).
  GTP <=> GMP. GTP + H2O <=> GMP + Diphosphate (R00426, EC 3.6.1.9). Catalysed by nucleoside triphosphate diphosphatase: RD1_3133.
  GTP <=> Guanosine 3'-diphosphate 5'-triphosphate. ATP + GTP <=> AMP + Guanosine 3'-diphosphate 5'-triphosphate (R00429, EC 2.7.6.5). Catalysed by GTP diphosphokinase / guanosine-3',5'-bis(diphosphate) 3'-diphosphatase: spoT (RD1_1359).
  Guanosine 3'-diphosphate 5'-triphosphate <=> Guanosine 3',5'-bis(diphosphate). Guanosine 3'-diphosphate 5'-triphosphate + H2O <=> Guanosine 3',5'-bis(diphosphate) + Orthophosphate (R03409, EC 3.6.1.11, 3.6.1.40). Catalysed by exopolyphosphatase / guanosine-5'-triphosphate,3'-diphosphate pyrophosphatase: RD1_2041, RD1_3053.
  Guanosine 3',5'-bis(diphosphate) <=> GDP. Guanosine 3',5'-bis(diphosphate) + H2O <=> GDP + Diphosphate (R00336, EC 3.1.7.2). Catalysed by GTP diphosphokinase / guanosine-3',5'-bis(diphosphate) 3'-diphosphatase: spoT.
  GDP <=> GTP. GTP + Pyruvate <=> GDP + Phosphoenolpyruvate (R00430, EC 2.7.1.40). Catalysed by pyruvate kinase: pyk.
  GTP <=> 3',5'-Cyclic GMP. GTP <=> 3',5'-Cyclic GMP + Diphosphate (R00434, EC 4.6.1.1). Catalysed by adenylate cyclase: RD1_0501, cyaA (RD1_2687).
  Guanine <=> GMP. GMP + Diphosphate <=> Guanine + 5-Phospho-alpha-D-ribose 1-diphosphate (R01229, EC 2.4.2.22, 2.4.2.8). Catalysed by hypoxanthine phosphoribosyltransferase: hpt (RD1_2771); xanthine phosphoribosyltransferase: gpt (RD1_3201).
  Xanthine <=> Xanthosine 5'-phosphate. Xanthosine 5'-phosphate + Diphosphate <=> Xanthine + 5-Phospho-alpha-D-ribose 1-diphosphate (R02142, EC 2.4.2.22, 2.4.2.8). Catalysed by hypoxanthine phosphoribosyltransferase: hpt; xanthine phosphoribosyltransferase: gpt.
  Xanthosine 5'-phosphate <=> Xanthosine. Xanthosine 5'-phosphate + H2O <=> Xanthosine + Orthophosphate (R02719, EC 3.1.3.5). Catalysed by 5'/3'-nucleotidase: surE; 5'-nucleotidase / UDP-sugar diphosphatase: RD1_3959.
  Xanthosine <=> Xanthine. Xanthosine + Orthophosphate <=> Xanthine + alpha-D-Ribose 1-phosphate (R02297, EC 2.4.2.1). Catalysed by purine-nucleoside phosphorylase: deoD.
  dGTP <=> dGMP. dGTP + H2O <=> dGMP + Diphosphate (R01855, EC 3.6.1.-). Catalysed by XTP/dITP diphosphohydrolase: RD1_0427.
  dGTP <=> Deoxyguanosine. dGTP + H2O <=> Deoxyguanosine + Triphosphate (R01856, EC 3.1.5.1). Catalysed by dGTPase: RD1_3167.
  Deoxyguanosine <=> dGMP. dGMP + H2O <=> Deoxyguanosine + Orthophosphate (R01968, EC 3.1.3.5, 3.1.3.89). Catalysed by 5'/3'-nucleotidase: surE; 5'-nucleotidase: RD1_0463; 5'-nucleotidase / UDP-sugar diphosphatase: RD1_3959.
  Deoxyguanosine <=> Guanine. Deoxyguanosine + Orthophosphate <=> Guanine + 2-Deoxy-D-ribose 1-phosphate (R01969, EC 2.4.2.1). Catalysed by purine-nucleoside phosphorylase: deoD.
  Dihydrofolate <=> Folate. Dihydrofolate + NAD+ <=> Folate + NADH + H+ (R02235, EC 1.5.1.3). Catalysed by dihydrofolate reductase: folA.
  Folate <=> Tetrahydrofolate. Tetrahydrofolate + 2 NAD+ <=> Folate + 2 NADH + 2 H+ (R00937, EC 1.5.1.3). Catalysed by dihydrofolate reductase: folA.
  Folinic acid <=> 5,10-Methenyltetrahydrofolate. ATP + Folinic acid + H+ <=> ADP + Orthophosphate + 5,10-Methenyltetrahydrofolate (R02301, EC 6.3.3.2). Catalysed by 5-formyltetrahydrofolate cyclo-ligase: RD1_2010.
  Tetrahydrofolate <=> 10-Formyltetrahydrofolate. L-Methionyl-tRNA + 10-Formyltetrahydrofolate <=> Tetrahydrofolate + N-Formylmethionyl-tRNA (R03940, EC 2.1.2.9). Catalysed by methionyl-tRNA formyltransferase: fmt (RD1_1339).
  Tetrahydrofolate <=> 5,10-Methenyltetrahydrofolate. 5'-Phosphoribosylglycinamide + 5,10-Methenyltetrahydrofolate + H2O <=> 5'-Phosphoribosyl-N-formylglycinamide + Tetrahydrofolate (R04326, EC 2.1.2.2). Catalysed by phosphoribosylglycinamide formyltransferase 1: RD1_2253.
  Folate <=> Tetrahydrofolate. Tetrahydrofolate + 2 NADP+ <=> Folate + 2 NADPH + 2 H+ (R00940, EC 1.5.1.3). Catalysed by dihydrofolate reductase: folA.
  Dihydrofolate <=> Folate. Dihydrofolate + NADP+ <=> Folate + NADPH + H+ (R02236, EC 1.5.1.3). Catalysed by dihydrofolate reductase: folA.
  L-Methionine <=> Methanethiol. O-Acetyl-L-homoserine + Methanethiol <=> L-Methionine + Acetate (R00651, EC 2.5.1.49). Catalysed by O-acetylhomoserine (thiol)-lyase: metB (RD1_1834).
  Methanethiol <=> Hydrogen sulfide. Methanethiol + Oxygen + H2O <=> Hydrogen sulfide + Formaldehyde + Hydrogen peroxide (R01851, EC 1.8.3.4). Catalysed by methanethiol oxidase: sbp (RD1_2378).
  Thiosulfate <=> Sulfite. Thiosulfate + Cyanide ion <=> Sulfite + Thiocyanate (R01931, EC 2.8.1.1). Catalysed by thiosulfate/3-mercaptopyruvate sulfurtransferase: mst.
  AMP <=> Adenine. AMP + H2O <=> Adenine + D-Ribose 5-phosphate (R00182, EC 3.2.2.4). Catalysed by AMP nucleosidase: amn (RD1_0604).
  Adenosine <=> Adenine. Adenosine + Orthophosphate <=> Adenine + alpha-D-Ribose 1-phosphate (R01561, EC 2.4.2.1). Catalysed by purine-nucleoside phosphorylase: deoD; purine-nucleoside/S-methyl-5'-thioadenosine phosphorylase / adenosine deaminase: RD1_3503.
  AMP <=> Adenine. AMP + Diphosphate <=> Adenine + 5-Phospho-alpha-D-ribose 1-diphosphate (R00190, EC 2.4.2.7). Catalysed by adenine phosphoribosyltransferase: apt (RD1_2148), apt (RD1_2373).
  ATP <=> AMP. ATP + H2O <=> AMP + Diphosphate (R00087, EC 3.6.1.9). Catalysed by nucleoside triphosphate diphosphatase: RD1_3133.
  ATP <=> 3',5'-Cyclic AMP. ATP <=> 3',5'-Cyclic AMP + Diphosphate (R00089, EC 4.6.1.1). Catalysed by adenylate cyclase: RD1_0501, cyaA.
  3',5'-Cyclic AMP <=> AMP. 3',5'-Cyclic AMP + H2O <=> AMP (R00191, EC 3.1.4.53). Catalysed by 3',5'-cyclic-AMP phosphodiesterase: RD1_3568.
  dATP <=> dADP. dATP + Pyruvate <=> dADP + Phosphoenolpyruvate (R01138, EC 2.7.1.40). Catalysed by pyruvate kinase: pyk.
  dADP <=> dAMP. ATP + dAMP <=> ADP + dADP (R01547, EC 2.7.4.3). Catalysed by adenylate kinase: adk-2, adk.
  dAMP <=> Deoxyadenosine. dAMP + H2O <=> Deoxyadenosine + Orthophosphate (R02088, EC 3.1.3.5, 3.1.3.89). Catalysed by 5'/3'-nucleotidase: surE; 5'-nucleotidase: RD1_0463; 5'-nucleotidase / UDP-sugar diphosphatase: RD1_3959.
  Deoxyadenosine <=> Adenine. Deoxyadenosine + Orthophosphate <=> Adenine + 2-Deoxy-D-ribose 1-phosphate (R02557, EC 2.4.2.1). Catalysed by purine-nucleoside phosphorylase: deoD.
  Sulfite <=> Sulfate. Sulfite + Quinone + H2O <=> Sulfate + Hydroquinone (R11487, EC 1.8.5.6). Catalysed by sulfite dehydrogenase (quinone) subunit SoeA: phsA (RD1_0975); sulfite dehydrogenase (quinone) subunit SoeB: RD1_0974; sulfite dehydrogenase (quinone) subunit SoeC: dmsC (RD1_0973).
  Methanethiol <=> Dimethyl sulfide. S-Adenosyl-L-methionine + Methanethiol <=> S-Adenosyl-L-homocysteine + Dimethyl sulfide (R11546, EC 2.1.1.334). Catalysed by methanethiol S-methyltransferase: RD1_0738.
  L-Methionine <=> L-Methionine S-oxide. L-Methionine + Thioredoxin disulfide + H2O <=> L-Methionine S-oxide + Thioredoxin (R02025, EC 1.8.4.14). Catalysed by L-methionine (R)-S-oxide reductase: RD1_0024.
  Cob(I)yrinate a,c diamide <=> Adenosyl cobyrinate a,c diamide. Cob(I)yrinate a,c diamide + ATP <=> Adenosyl cobyrinate a,c diamide + Triphosphate (R05220, EC 2.5.1.17). Catalysed by cob(I)alamin adenosyltransferase: RD1_1389; cob(I)alamin adenosyltransferase: cobO.
  Phytyl diphosphate <=> Geranylgeranyl diphosphate. Geranylgeranyl diphosphate + 3 H+ + 3 NADPH <=> Phytyl diphosphate + 3 NADP+ (R02063, EC 1.3.1.83). Catalysed by geranylgeranyl diphosphate/geranylgeranyl-bacteriochlorophyllide a reductase: bchP (RD1_0146).
  1-(5'-Phosphoribosyl)-5-amino-4-imidazolecarboxamide <=> 5-Amino-4-imidazolecarboxyamide. 1-(5'-Phosphoribosyl)-5-amino-4-imidazolecarboxamide + Diphosphate <=> 5-Amino-4-imidazolecarboxyamide + 5-Phospho-alpha-D-ribose 1-diphosphate (R04378, EC 2.4.2.7). Catalysed by adenine phosphoribosyltransferase: apt.
  Hypoxanthine <=> Adenine. Adenine + H2O <=> Hypoxanthine + Ammonia (R01244, EC 3.5.4.2). Catalysed by adenine deaminase: ade (RD1_0605).
  Hypoxanthine <=> Deoxyinosine. Deoxyinosine + Orthophosphate <=> Hypoxanthine + 2-Deoxy-D-ribose 1-phosphate (R02748, EC 2.4.2.1). Catalysed by purine-nucleoside phosphorylase: deoD.
  IMP <=> Hypoxanthine. IMP + Diphosphate <=> Hypoxanthine + 5-Phospho-alpha-D-ribose 1-diphosphate (R01132, EC 2.4.2.8). Catalysed by hypoxanthine phosphoribosyltransferase: hpt.
  all-trans-Neurosporene <=> Chloroxanthin. all-trans-Neurosporene + H2O <=> Chloroxanthin (R07532, EC 4.2.1.131). Catalysed by carotenoid 1,2-hydratase: crtC.
  Chloroxanthin <=> 3,4-Dihydrospheroidene. Chloroxanthin + S-Adenosyl-L-methionine <=> 3,4-Dihydrospheroidene + S-Adenosyl-L-homocysteine (R07533, EC 2.1.1.210). Catalysed by demethylspheroidene O-methyltransferase: crtF.
  Chloroxanthin <=> Demethylspheroidene (R07534, EC 1.3.99.27). Catalysed by 1-hydroxycarotenoid 3,4-desaturase: crtD.
  Demethylspheroidene <=> Spheroidene. Demethylspheroidene + S-Adenosyl-L-methionine <=> Spheroidene + S-Adenosyl-L-homocysteine (R07535, EC 2.1.1.210). Catalysed by demethylspheroidene O-methyltransferase: crtF.
  Spheroidene <=> Hydroxyspheroidene. Spheroidene + H2O <=> Hydroxyspheroidene (R07536, EC 4.2.1.131). Catalysed by carotenoid 1,2-hydratase: crtC.
  Hydroxyspheroidene <=> Hydroxyspheroidenone. Hydroxyspheroidene + 2 Oxygen + 4 Reduced ferredoxin + 4 H+ <=> Hydroxyspheroidenone + 3 H2O + 4 Oxidized ferredoxin (R07538, EC 1.14.15.9). Catalysed by spheroidene monooxygenase: crtA (RD1_0121).
  Spheroidene <=> Spheroidenone. Spheroidene + 2 Oxygen + 4 Reduced ferredoxin + 4 H+ <=> Spheroidenone + 3 H2O + 4 Oxidized ferredoxin (R07537, EC 1.14.15.9). Catalysed by spheroidene monooxygenase: crtA.
  Spheroidenone <=> Hydroxyspheroidenone. Spheroidenone + H2O <=> Hydroxyspheroidenone (R07539, EC 4.2.1.131). Catalysed by carotenoid 1,2-hydratase: crtC.
  Dimethylallyl diphosphate <=> tRNA containing 6-isopentenyladenosine. Dimethylallyl diphosphate + tRNA adenine <=> Diphosphate + tRNA containing 6-isopentenyladenosine (R01122, EC 2.5.1.75). Catalysed by tRNA dimethylallyltransferase: miaA (RD1_2584).
  3-Methyl-2-oxobutanoic acid <=> [Dihydrolipoyllysine-residue (2-methylpropanoyl)transferase] S-(2-methylpropanoyl)dihydrolipoyllysine. 3-Methyl-2-oxobutanoic acid + Enzyme N6-(lipoyl)lysine <=> [Dihydrolipoyllysine-residue (2-methylpropanoyl)transferase] S-(2-methylpropanoyl)dihydrolipoyllysine + CO2 (R01701, EC 1.2.4.4). Catalysed by 2-oxoisovalerate dehydrogenase E1 component: pdhB.
  2-Oxobutanoate <=> 2-(alpha-Hydroxypropyl)thiamine diphosphate. 2-Oxobutanoate + Thiamin diphosphate <=> 2-(alpha-Hydroxypropyl)thiamine diphosphate + CO2 (R10996, EC 1.2.4.4). Catalysed by 2-oxoisovalerate dehydrogenase E1 component: pdhB.
  2-(alpha-Hydroxypropyl)thiamine diphosphate <=> Enzyme N6-(S-propyldihydrolipoyl)lysine. 2-(alpha-Hydroxypropyl)thiamine diphosphate + Enzyme N6-(lipoyl)lysine <=> Enzyme N6-(S-propyldihydrolipoyl)lysine + Thiamin diphosphate (R10997, EC 1.2.4.4). Catalysed by 2-oxoisovalerate dehydrogenase E1 component: pdhB.
  (S)-3-Methyl-2-oxopentanoic acid <=> [Dihydrolipoyllysine-residue (2-methylpropanoyl)transferase] S-(2-methylbutanoyl)dihydrolipoyllysine. (S)-3-Methyl-2-oxopentanoic acid + Enzyme N6-(lipoyl)lysine <=> [Dihydrolipoyllysine-residue (2-methylpropanoyl)transferase] S-(2-methylbutanoyl)dihydrolipoyllysine + CO2 (R04225, EC 1.2.4.4). Catalysed by 2-oxoisovalerate dehydrogenase E1 component: pdhB.
  alpha-D-Glucose <=> D-Fructose (R00878, EC 5.3.1.5). Catalysed by xylose isomerase: xylA (RD1_3705), xylA (RD1_3765).
  D-Fructose <=> D-Fructose 6-phosphate. ATP + D-Fructose <=> ADP + D-Fructose 6-phosphate (R00760, EC 2.7.1.4). Catalysed by fructokinase: frk (RD1_2877).
  D-Fructose 1-phosphate <=> Glycerone phosphate. D-Fructose 1-phosphate <=> Glycerone phosphate + D-Glyceraldehyde (R02568, EC 4.1.2.13). Catalysed by fructose-bisphosphate aldolase, class I: fda; fructose-bisphosphate aldolase, class II: fba.
  D-Mannose <=> D-Mannose 6-phosphate. Protein N(pi)-phospho-L-histidine + D-Mannose <=> Protein histidine + D-Mannose 6-phosphate (R02630, EC 2.7.1.191). Catalysed by mannose PTS system EIIA component: RD1_1382.
  alpha-D-Glucose <=> beta-D-Glucose (R01602, EC 5.1.3.3). Catalysed by aldose 1-epimerase: galM.
  beta-D-Glucose <=> beta-D-Glucose 6-phosphate. ATP + beta-D-Glucose <=> ADP + beta-D-Glucose 6-phosphate (R01600, EC 2.7.1.2). Catalysed by glucokinase: glk.
  CTP <=> CMP. CTP + H2O <=> CMP + Diphosphate (R00515, EC 3.6.1.9, 3.6.1.-). Catalysed by nucleoside triphosphate diphosphatase: RD1_3133; nucleoside triphosphate pyrophosphatase: maf (RD1_0437), maf (RD1_1686).
  CMP <=> Cytidine. CMP + H2O <=> Cytidine + Orthophosphate (R00511, EC 3.1.3.5). Catalysed by 5'/3'-nucleotidase: surE; 5'-nucleotidase / UDP-sugar diphosphatase: RD1_3959.
  Cytidine <=> Uridine. Cytidine + H2O <=> Uridine + Ammonia (R01878, EC 3.5.4.5). Catalysed by cytidine deaminase: cdd (RD1_3980).
  Uracil <=> Cytosine. Cytosine + H2O <=> Uracil + Ammonia (R00974, EC 3.5.4.1). Catalysed by cytosine/creatinine deaminase: RD1_1293; cytosine/creatinine deaminase: cdd (RD1_2362).
  Uracil <=> Pseudouridine 5'-phosphate. Uracil + D-Ribose 5-phosphate <=> Pseudouridine 5'-phosphate + H2O (R01055, EC 4.2.1.70). Catalysed by pseudouridylate synthase: RD1_2734.
  CDP <=> CMP. ATP + CMP <=> ADP + CDP (R00512, EC 2.7.4.25). Catalysed by CMP/dCMP kinase: RD1_3913.
  dCTP <=> dUTP. dCTP + H2O <=> dUTP + Ammonia (R02325, EC 3.5.4.13). Catalysed by dCTP deaminase: RD1_3160.
  dUDP <=> dUMP. ATP + dUMP <=> ADP + dUDP (R02098, EC 2.7.4.9). Catalysed by dTMP kinase: tmk.
  (S)-5-Amino-3-oxohexanoic acid <=> L-3-Aminobutyryl-CoA. (S)-5-Amino-3-oxohexanoic acid + Acetyl-CoA <=> L-3-Aminobutyryl-CoA + Acetoacetate (R10564, EC 2.3.1.247). Catalysed by 3-keto-5-aminohexanoate cleavage enzyme: RD1_2649.
  D-Lysine <=> 6-Amino-2-oxohexanoate. D-Lysine + 2-Oxo acid <=> 6-Amino-2-oxohexanoate + D-Amino acid (R02851, EC 2.6.1.21). Catalysed by D-alanine transaminase: dat.
  L-Serine <=> Dehydroalanine. L-Serine <=> Dehydroalanine + H2O (R00590, EC 4.3.1.17). Catalysed by L-serine dehydratase: sdaA.
  L-Serine <=> 5,10-Methylenetetrahydromethanopterin. L-Serine + 5,6,7,8-Tetrahydromethanopterin <=> 5,10-Methylenetetrahydromethanopterin + Glycine + H2O (R09099, EC 2.1.2.1). Catalysed by glycine hydroxymethyltransferase: glyA.
  D-Glycerate <=> 2-Hydroxy-3-oxopropanoate. D-Glycerate + NAD+ <=> 2-Hydroxy-3-oxopropanoate + NADH + H+ (R01745, EC 1.1.1.60). Catalysed by 2-hydroxy-3-oxopropionate reductase: glxR (RD1_0684).
  D-Glycerate <=> 2-Hydroxy-3-oxopropanoate. D-Glycerate + NADP+ <=> 2-Hydroxy-3-oxopropanoate + NADPH + H+ (R01747, EC 1.1.1.60). Catalysed by 2-hydroxy-3-oxopropionate reductase: glxR.
  N-Acetyl-D-glucosamine <=> N-Acetyl-alpha-D-glucosamine 1-phosphate. N-Acetyl-D-glucosamine + ATP <=> N-Acetyl-alpha-D-glucosamine 1-phosphate + ADP (R08968, EC 2.7.1.162, 2.7.1.-). Catalysed by N-acetylmuramate 1-kinase: RD1_0455.
  Chitobiose <=> N-Acetyl-D-glucosamine. Chitobiose + H2O <=> 2 N-Acetyl-D-glucosamine (R00022, EC 3.2.1.52). Catalysed by beta-N-acetylhexosaminidase: nagZ (RD1_3163).
  Uroporphyrinogen I <=> Coproporphyrinogen I. Uroporphyrinogen I <=> Coproporphyrinogen I + 4 CO2 (R04972, EC 4.1.1.37). Catalysed by uroporphyrinogen decarboxylase: hemE.
  Protoporphyrin <=> Magnesium protoporphyrin. ATP + Protoporphyrin + Magnesium cation + H2O <=> ADP + Orthophosphate + Magnesium protoporphyrin + 2 H+ (R03877, EC 6.6.1.1). Catalysed by magnesium chelatase subunit H: bchH (RD1_0137); magnesium chelatase subunit D: bchD (RD1_0123); magnesium chelatase subunit I: bchI (RD1_0122).
  Magnesium protoporphyrin <=> Magnesium protoporphyrin monomethyl ester. S-Adenosyl-L-methionine + Magnesium protoporphyrin <=> S-Adenosyl-L-homocysteine + Magnesium protoporphyrin monomethyl ester (R04237, EC 2.1.1.11). Catalysed by magnesium-protoporphyrin O-methyltransferase: bchM (RD1_0135).
  Links NADPH + Magnesium protoporphyrin monomethyl ester and NADP+ + Divinylprotochlorophyllide. Magnesium protoporphyrin monomethyl ester + 3 NADPH + 3 H+ + 3 Oxygen <=> Divinylprotochlorophyllide + 3 NADP+ + 5 H2O (R10068, EC 1.14.13.81). Catalysed by magnesium-protoporphyrin IX monomethyl ester (oxidative) cyclase: acsF (RD1_0129).
  Divinylprotochlorophyllide <=> Protochlorophyllide. Divinylprotochlorophyllide + 2 H+ <=> Protochlorophyllide (R06271). Catalysed by divinyl protochlorophyllide a 8-vinyl-reductase: bchJ (RD1_3113).
  Chlorophyllide <=> Chlorophyll a. Chlorophyllide + Phytyl diphosphate <=> Chlorophyll a + Diphosphate (R06284, EC 2.5.1.62). Catalysed by chlorophyll/bacteriochlorophyll a synthase: bchG (RD1_0144).
  Protochlorophyllide <=> Chlorophyllide. Chlorophyllide + Oxidized ferredoxin + 2 ADP + 2 Orthophosphate <=> Protochlorophyllide + Reduced ferredoxin + 2 ATP + 2 H2O (R06282, EC 1.3.7.7). Catalysed by light-independent protochlorophyllide reductase subunit L: bchL (RD1_0136); light-independent protochlorophyllide reductase subunit N: bchN (RD1_0139); light-independent protochlorophyllide reductase subunit B: bchB (RD1_0138).
  Heme <=> Heme O. Heme + H2O + trans,trans-Farnesyl diphosphate <=> Heme O + Diphosphate (R07411, EC 2.5.1.141). Catalysed by heme o synthase: ctaB (RD1_2136).
  Heme O <=> Heme A. Heme O + H2O + 2 Acceptor <=> Heme A + 2 Reduced acceptor (R07412, EC 1.17.99.9). Catalysed by heme a synthase: RD1_2728.
  Hydroxyproline <=> L-1-Pyrroline-3-hydroxy-5-carboxylate. Hydroxyproline + NAD+ <=> L-1-Pyrroline-3-hydroxy-5-carboxylate + NADH + H+ (R03291, EC 1.5.1.2). Catalysed by pyrroline-5-carboxylate reductase: RD1_2848, proC.
  Hydroxyproline <=> L-1-Pyrroline-3-hydroxy-5-carboxylate. Hydroxyproline + NADP+ <=> L-1-Pyrroline-3-hydroxy-5-carboxylate + NADPH + H+ (R03293, EC 1.5.1.2). Catalysed by pyrroline-5-carboxylate reductase: RD1_2848, proC.
  alpha-D-Ribose 1-phosphate <=> D-Ribose 5-phosphate (R01057, EC 5.4.2.2, 5.4.2.7). Catalysed by phosphoglucomutase: pgm; phosphopentomutase: deoB (RD1_3978).
  UMP <=> UTP. UTP + H2O <=> UMP + Diphosphate (R00662, EC 3.6.1.9, 3.6.1.-). Catalysed by nucleoside triphosphate diphosphatase: RD1_3133; nucleoside triphosphate pyrophosphatase: maf.
  UMP <=> Uridine. UMP + H2O <=> Uridine + Orthophosphate (R00963, EC 3.1.3.5). Catalysed by 5'/3'-nucleotidase: surE; 5'-nucleotidase / UDP-sugar diphosphatase: RD1_3959.
  UMP <=> Uracil. UMP + Diphosphate <=> Uracil + 5-Phospho-alpha-D-ribose 1-diphosphate (R00966, EC 2.4.2.9). Catalysed by uracil phosphoribosyltransferase: upp (RD1_3976).
  Thiamin diphosphate <=> Thiamin triphosphate. Thiamin diphosphate + ADP <=> Thiamin triphosphate + AMP (R11319, EC 2.7.4.3). Catalysed by adenylate kinase: adk-2, adk.
  Inositol 1-phosphate <=> myo-Inositol. Inositol 1-phosphate + H2O <=> myo-Inositol + Orthophosphate (R01185, EC 3.1.3.25). Catalysed by myo-inositol-1(or 4)-monophosphatase: RD1_0291, RD1_2209, suhB.
  myo-Inositol <=> 2,4,6/3,5-Pentahydroxycyclohexanone. myo-Inositol + NAD+ <=> 2,4,6/3,5-Pentahydroxycyclohexanone + NADH + H+ (R01183, EC 1.1.1.18). Catalysed by myo-inositol 2-dehydrogenase / D-chiro-inositol 1-dehydrogenase: idhA (RD1_0217), RD1_2308.
  2,4,6/3,5-Pentahydroxycyclohexanone <=> 3D-3,5/4-Trihydroxycyclohexane-1,2-dione. 2,4,6/3,5-Pentahydroxycyclohexanone <=> 3D-3,5/4-Trihydroxycyclohexane-1,2-dione + H2O (R02782, EC 4.2.1.44). Catalysed by inosose dehydratase: RD1_0223.
  3D-3,5/4-Trihydroxycyclohexane-1,2-dione <=> 5-Deoxy-D-glucuronate. 3D-3,5/4-Trihydroxycyclohexane-1,2-dione + H2O <=> 5-Deoxy-D-glucuronate (R08603, EC 3.7.1.22). Catalysed by 3D-(3,5/4)-trihydroxycyclohexane-1,2-dione acylhydrolase (decyclizing): iolD (RD1_0221).
  5-Deoxy-D-glucuronate <=> 2-Deoxy-5-keto-D-gluconic acid (R08503, EC 5.3.1.30). Catalysed by 5-deoxy-glucuronate isomerase: RD1_0219, iolB (RD1_0484).
  Menaquinone <=> Menaquinol. Menaquinone + H+ + NADH <=> Menaquinol + NAD+ (R02964, EC 1.6.5.2). Catalysed by NAD(P)H dehydrogenase (quinone): RD1_1035.
  4-Hydroxybenzoate <=> 3,4-Dihydroxybenzoate. 4-Hydroxybenzoate + Oxygen + NADPH + H+ <=> 3,4-Dihydroxybenzoate + NADP+ + H2O (R01298, EC 1.14.13.2). Catalysed by p-hydroxybenzoate 3-monooxygenase: pobA (RD1_2336).
  2-Polyprenyl-6-methoxyphenol <=> 2-Polyprenyl-6-methoxy-1,4-benzoquinone. 2-Polyprenyl-6-methoxyphenol + Oxygen <=> 2-Polyprenyl-6-methoxy-1,4-benzoquinone + H2O (R08773, EC 1.14.13.-). Catalysed by 2-octaprenyl-6-methoxyphenol hydroxylase: ubiH, RD1_1958.
  2-Polyprenyl-6-methoxy-1,4-benzoquinone <=> 2-Polyprenyl-3-methyl-6-methoxy-1,4-benzoquinone. 2-Polyprenyl-6-methoxy-1,4-benzoquinone + S-Adenosyl-L-methionine <=> 2-Polyprenyl-3-methyl-6-methoxy-1,4-benzoquinone + S-Adenosyl-L-homocysteine (R08774). Catalysed by demethylmenaquinone methyltransferase / 2-methoxy-6-polyprenyl-1,4-benzoquinol methylase: ubiE.
  Links Ubiquinol and Ubiquinone. 2 Ubiquinol + Oxygen + 4 H+ <=> 2 Ubiquinone + 2 H2O + 4 H+ (R11325, EC 7.1.1.7). Catalysed by cytochrome bd ubiquinol oxidase subunit I: cydA (RD1_0793); cytochrome bd ubiquinol oxidase subunit II: cydB (RD1_0794).
  meso-2,6-Diaminoheptanedioate <=> UDP-N-acetylmuramoyl-L-alanyl-gamma-D-glutamyl-meso-2,6-diaminopimelate. ATP + UDP-N-acetylmuramoyl-L-alanyl-D-glutamate + meso-2,6-Diaminoheptanedioate <=> ADP + Orthophosphate + UDP-N-acetylmuramoyl-L-alanyl-gamma-D-glutamyl-meso-2,6-diaminopimelate (R02788, EC 6.3.2.13). Catalysed by UDP-N-acetylmuramoyl-L-alanyl-D-glutamate--2,6-diaminopimelate ligase: murE (RD1_3365).
  UDP-N-acetylmuramoyl-L-alanyl-gamma-D-glutamyl-meso-2,6-diaminopimelate <=> UDP-N-acetylmuramoyl-L-alanyl-D-glutamyl-6-carboxy-L-lysyl-D-alanyl-D-alanine. ATP + UDP-N-acetylmuramoyl-L-alanyl-gamma-D-glutamyl-meso-2,6-diaminopimelate + D-Alanyl-D-alanine <=> ADP + Orthophosphate + UDP-N-acetylmuramoyl-L-alanyl-D-glutamyl-6-carboxy-L-lysyl-D-alanyl-D-alanine (R04617, EC 6.3.2.10). Catalysed by UDP-N-acetylmuramoyl-tripeptide--D-alanyl-D-alanine ligase: murF (RD1_3364).
  UDP-N-acetylmuramoyl-L-alanyl-D-glutamyl-6-carboxy-L-lysyl-D-alanyl-D-alanine <=> Undecaprenyl-diphospho-N-acetylmuramoyl-L-alanyl-D-glutamyl-meso-2,6-diaminopimeloyl-D-alanyl-D-alanine. UDP-N-acetylmuramoyl-L-alanyl-D-glutamyl-6-carboxy-L-lysyl-D-alanyl-D-alanine + di-trans,poly-cis-Undecaprenyl phosphate <=> UMP + Undecaprenyl-diphospho-N-acetylmuramoyl-L-alanyl-D-glutamyl-meso-2,6-diaminopimeloyl-D-alanyl-D-alanine (R05630, EC 2.7.8.13). Catalysed by phospho-N-acetylmuramoyl-pentapeptide-transferase: mraY (RD1_3363).
  Undecaprenyl-diphospho-N-acetylmuramoyl-L-alanyl-D-glutamyl-meso-2,6-diaminopimeloyl-D-alanyl-D-alanine <=> Undecaprenyl-diphospho-N-acetylmuramoyl-(N-acetylglucosamine)-L-alanyl-D-glutamyl-meso-2,6-diaminopimeloyl-D-alanyl-D-alanine. Undecaprenyl-diphospho-N-acetylmuramoyl-L-alanyl-D-glutamyl-meso-2,6-diaminopimeloyl-D-alanyl-D-alanine + UDP-N-acetyl-alpha-D-glucosamine <=> Undecaprenyl-diphospho-N-acetylmuramoyl-(N-acetylglucosamine)-L-alanyl-D-glutamyl-meso-2,6-diaminopimeloyl-D-alanyl-D-alanine + UDP (R05032, EC 2.4.1.227). Catalysed by UDP-N-acetylglucosamine--N-acetylmuramyl-(pentapeptide) pyrophosphoryl-undecaprenol N-acetylglucosamine transferase: RD1_3357.
  UDP-glucose <=> D-Glucose 1-phosphate. UDP-glucose + H2O <=> UMP + D-Glucose 1-phosphate (R00287, EC 3.6.1.9). Catalysed by nucleoside triphosphate diphosphatase: RD1_3133.
  Sucrose <=> D-Glucose + D-Fructose. Sucrose + H2O <=> D-Fructose + D-Glucose (R00801, EC 3.2.1.20). Catalysed by alpha-glucosidase: aglA (RD1_2326).
  Sucrose <=> D-Glucose 1-phosphate. Sucrose + Orthophosphate <=> D-Fructose + D-Glucose 1-phosphate (R00803, EC 2.4.1.7). Catalysed by sucrose phosphorylase: gtfA (RD1_3715).
  Cellobiose <=> D-Glucose. Cellobiose + H2O <=> 2 D-Glucose (R00306, EC 3.2.1.21). Catalysed by beta-glucosidase: bglA.
  Cellodextrin <=> Cellobiose. Cellodextrin + (n-2) H2O <=> (n-2) D-Glucose + Cellobiose (R02887, EC 3.2.1.21). Catalysed by beta-glucosidase: bglA.
  beta-D-Glucoside <=> D-Glucose. beta-D-Glucoside + H2O <=> D-Glucose + ROH (R03527, EC 3.2.1.21). Catalysed by beta-glucosidase: bglA.
  D-Glucuronolactone <=> D-Glucarate. D-Glucuronolactone + NAD+ + 2 H2O <=> D-Glucarate + NADH + H+ (R02957, EC 1.2.1.3). Catalysed by aldehyde dehydrogenase (NAD+): ald.
  2,5-Dioxopentanoate <=> 2-Oxoglutarate. 2,5-Dioxopentanoate + NAD+ + H2O <=> 2-Oxoglutarate + NADH + H+ (R11768, EC 1.2.1.-). Catalysed by alpha-ketoglutaric semialdehyde dehydrogenase: cpnE (RD1_0840).

Name of this pathway: Metabolic pathways - Roseobacter denitrificans
KEGG pathway rde01100
